Phosphatidylethanolamine Biosynthesis PE(20:0/PGE2) (SMP0127368, PW128987)

Organism: Homo sapiens
Category: Metabolic

Reactions among these elements
1. Ethanolamine + Adenosine triphosphate => O-Phosphoethanolamine + Adenosine diphosphate + Hydrogen Ion; catalyst: Choline/ethanolamine kinase (CHKA)
2. Cytidine triphosphate + O-Phosphoethanolamine => Pyrophosphate + CDP-ethanolamine; catalyst: Ethanolamine-phosphate cytidylyltransferase (PCYT2)

Proteins
Choline/ethanolamine kinase (CHKB, Q9Y259); Ethanolamine-phosphate cytidylyltransferase (PCYT2, Q99447); PhosphatidylSerine SYnthase; Choline/EthanolaminePhosphoTransferase

Genes in the diagram
CHKA, PTDSS1, PISD, CEPT1

Metabolites
Adenosine diphosphate; Adenosine triphosphate; Carbon dioxide; CDP-ethanolamine; Choline; Cytidine monophosphate; Cytidine triphosphate; Ethanolamine; Hydrogen Ion; L-Serine; O-Phosphoethanolamine; Phosphatidylcholine; Pyrophosphate

Description
Phosphatidylethanolamines (PE) are a class of phospholipids that incorporate a phosphoric acid headgroup into a diacylglycerol backbone. They are the second most abundant phospholipid in eukaryotic cell membranes, and contrary to phosphatidylcholine, it is concentrated with phosphatidylserine in the cell membrane's inner leaflet. In Homo sapiens, there exist two phosphatidylethanolamine biosynthesis pathways. In the visualization, all enzymes that are dark green in colour are membrane-localized. The first pathway synthesizes phosphatidylethanolamine from ethanolamine via the Kennedy pathway. First, the cytosol-localized enzyme choline/ethanolamine kinase catalyzes the conversion of choline into phosphocholine. Second, choline-phosphate cytidylyltransferase, localized to the endoplasmic reticulum membrane, catalyzes the conversion of phosphocholine to CDP-choline. Last, choline/ethanolaminephosphotransferase catalyzes phosphatidylcholine biosynthesis from CDP-choline. It requires either magnesium or manganese ions as cofactors. Phosphatidylethanolamine is also synthesized from phosphatidylserine at the mitochondrial inner membrane by phosphatidylserine decarboxylase. Phosphatidylserine, itself, is synthesized using a base-exchange reaction with phosphatidylcholine. This reaction is catalyzed by phosphatidylserine synthase which is located in the endoplasmic reticulum membrane.

References
PMID 22791820, PMID 10893425, PMID 19915674, PMID 1618328, PMID 16554811, PMID 15489334, PMID 9083101, PMID 14702039